Rectum.out.p_ctg.gfa.seq.fa.len.circular.fa.160 (ParkinsonLab/ChickenGIT_modeling): NAD salvage pathway I (PNC VI cycle)
Organism: an organism or community that the file does not name
3 reactions and 2 genes.

1. Nicotinamide amidohydrolase, EC 3.5.1.19
   H2O + Nicotinamide → NH3 + Niacin  (cytosol)
   Genes: Rectum_out_p_ctg_gfa_seq_fa_len_circular_1212073_1210679

2. Nicotinate D-ribonucleotide:diphosphate phosphoribosyltransferase, EC 6.3.4.21, 2.4.2.11
   PRPP + Niacin → PPi + Nicotinate ribonucleotide  (cytosol)
   Genes: Rectum_out_p_ctg_gfa_seq_fa_len_circular_1013128_1014504

3. nicotinic acid mononucleotide pyrophosphorylase, EC 6.3.4.21, 2.4.2.11
   H2O + ATP + PRPP + Niacin → ADP + Phosphate + H+ + PPi + Nicotinate ribonucleotide  (cytosol)
   Genes: Rectum_out_p_ctg_gfa_seq_fa_len_circular_1013128_1014504